Pyrimidine catabolism in Streptococcus pneumoniae GA41301
Subsystem of AGORA2 Streptococcus pneumoniae GA41301, a genome-scale metabolic model of Streptococcus pneumoniae GA41301, version 2.01. It holds 7 reactions and 6 genes.

- dCMP + H2O + H+ <-> dUMP + Ammonium in the cytosol. DCMP Deaminase (EC 3.5.4.12), encoded by SPAR68_RS07185.
- Deoxycytidine + H2O + H+ -> Deoxyuridine + Ammonium in the cytosol. Deoxycytidine Deaminase (EC 3.5.4.5), encoded by SPAR68_RS07635.
- (S)-dihydroorotate + NAD+ -> H+ + NADH + Orotate in the cytosol. NAD dependent dihydoorotic acid dehydrogenase, encoded by 760809.3.989_11.peg.
- dUTP + H2O -> dUMP + H+ + Diphosphate in the cytosol. DUTP Diphosphatase (EC 3.6.1.-, 3.6.1.23, 3.6.1.9), encoded by SPAR68_RS03995.
- Cytidine + H2O + H+ -> Ammonium + Uridine in the cytosol. Cytidine Deaminase (EC 3.5.4.5), encoded by SPAR68_RS07635.
- phosphate + Uridine <-> alpha-D-Ribose 1-phosphate + uracil in the cytosol. Pyrimidine-Nucleoside Phosphorylase (Uracil) (EC 2.4.2.2, 2.4.2.3), encoded by SPAR68_RS07625 or SPAR68_RS04245.
- cytosine + alpha-D-Ribose 1-phosphate <-> Cytidine + phosphate in the cytosol. pyrimidine nucleoside phosphorylase cytosine (EC 2.4.2.2), encoded by SPAR68_RS07625.